Methane metabolism in Lentilactobacillus sunkii DSM 19904
Subsystem of Lactobacillus sunkii DSM 19904 (Tjmoutinho/Lactobacillus), a genome-scale metabolic model of Lentilactobacillus sunkii DSM 19904. It holds 3 reactions and 4 genes.
The model file names no subsystems; reactions are grouped by the subsystem or pathway that their identifiers have in BiGG, VMH, KEGG or MetaCyc, so a group may be only a fragment of its pathway.

1. D-arabino-hex-3-ulose-6-phosphate isomerase, EC 5.3.1.27
   D-arabino-6-Phospho-hex-3-ulose <=> D-fructose-6-phosphate  (cytosol)
   Genes: 1423808_._3_._peg_._2396

2. ATP:D-fructose-6-phosphate 1-phosphotransferase, EC 2.7.1.11
   ATP + D-fructose-6-phosphate <=> ADP + H+ + D-fructose-1,6-bisphosphate  (cytosol)
   Genes: 1423808_._3_._peg_._195 or 1423808_._3_._peg_._750

3. D-Fructose-1,6-bisphosphate 1-phosphohydrolase, EC 3.1.3.11
   H2O + D-fructose-1,6-bisphosphate => Phosphate + D-fructose-6-phosphate  (cytosol)
   Genes: 1423808_._3_._peg_._1982